Exchange and demand reactions in Mycoplasmoides pneumoniae M2592
Subsystem of 1280940.3 (emmamglass/Bacterial_Pathogens_GENRE_Database), a genome-scale metabolic model of Mycoplasmoides pneumoniae M2592. It holds 47 reactions.

Boundary reactions, extracellular, both ways: FADH2; Oxidized glutathione; Fe2+; 3MOP; Co3+; N2; Mn2+; Sulfite; Squalene 2,3-oxide; K+; 3-Methyl-2-oxobutanoate; L-met-L-ala; TPP; Mg; PRPP; hexacosanoate; Na+; Ca2+; L-Histidine; L-Valine; Glycerophosphoglycerol; Dethiobiotin; Episterol; methymenaquinol 7; H+; L-Alanine; L-Arginine; L-Asparagine; L-Aspartate; L-Cysteine; L-Glutamine; L-Glutamate; Glycine; L-Isoleucine; L-Leucine; L-Lysine; L-Methionine; L-Phenylalanine; L-Proline; L-Serine; L-Threonine; L-Tryptophan; L-Tyrosine; D-Glucose; Co2+; Cl-.

Boundary reactions, cytosol, leaves the system: Biomass.